# Glycolysis / Gluconeogenesis - Caulobacter vibrioides CB15
KEGG pathway ccr00010
Organism: Caulobacter vibrioides CB15 (Prokaryotes > Bacteria > Alphaproteobacteria > Caulobacter)
Genes are placed on KEGG's reference pathway by orthology. The organism may not use every step.
Class: Metabolism > Carbohydrate metabolism

Glycolysis, core module involving three-carbon compounds (module M00002, complete in this genome)
Step 1: Glycerone phosphate <=> D-Glyceraldehyde 3-phosphate. D-Glyceraldehyde 3-phosphate <=> Glycerone phosphate (R01015, EC 5.3.1.1). Catalysed by triosephosphate isomerase (TIM): CC_1893.
Step 2: D-Glyceraldehyde 3-phosphate <=> 3-Phospho-D-glyceroyl phosphate. D-Glyceraldehyde 3-phosphate + Orthophosphate + NAD+ <=> 3-Phospho-D-glyceroyl phosphate + NADH + H+ (R01061, EC 1.2.1.12). Catalysed by glyceraldehyde 3-phosphate dehydrogenase (phosphorylating): CC_3248.
Step 3: 3-Phospho-D-glyceroyl phosphate <=> 3-Phospho-D-glycerate. ATP + 3-Phospho-D-glycerate <=> ADP + 3-Phospho-D-glyceroyl phosphate (R01512, EC 2.7.2.3). Catalysed by phosphoglycerate kinase: CC_3249.
Step 4: 3-Phospho-D-glycerate <=> 2-Phospho-D-glycerate. 2-Phospho-D-glycerate <=> 3-Phospho-D-glycerate (R01518, EC 5.4.2.11). Catalysed by 2,3-bisphosphoglycerate-dependent phosphoglycerate mutase: CC_2261.
Step 5: 2-Phospho-D-glycerate <=> Phosphoenolpyruvate. 2-Phospho-D-glycerate <=> Phosphoenolpyruvate + H2O (R00658, EC 4.2.1.11). Catalysed by enolase 1/2/3: CC_1724.
Step 6: Phosphoenolpyruvate => Pyruvate. ATP + Pyruvate <=> ADP + Phosphoenolpyruvate (R00200, EC 2.7.1.40). Catalysed by pyruvate kinase: CC_2051.

Pyruvate oxidation, pyruvate => acetyl-CoA (module M00307, complete in this genome)
Step 1: Pyruvate + Thiamin diphosphate => 2-(alpha-Hydroxyethyl)thiamine diphosphate. Pyruvate + Thiamin diphosphate <=> 2-(alpha-Hydroxyethyl)thiamine diphosphate + CO2 (R00014, EC 1.2.4.1). Catalysed by pyruvate dehydrogenase E1 component subunit alpha: CC_1726; pyruvate dehydrogenase E1 component subunit beta: CC_1727; pyruvate dehydrogenase E1 component: CC_1205.
Step 2: 2-(alpha-Hydroxyethyl)thiamine diphosphate + Enzyme N6-(lipoyl)lysine <=> [Dihydrolipoyllysine-residue acetyltransferase] S-acetyldihydrolipoyllysine + Thiamin diphosphate (R03270, EC 1.2.4.1). Catalysed by pyruvate dehydrogenase E1 component subunit alpha: CC_1726; pyruvate dehydrogenase E1 component subunit beta: CC_1727; pyruvate dehydrogenase E1 component: CC_1205.
Step 3: [Dihydrolipoyllysine-residue acetyltransferase] S-acetyldihydrolipoyllysine <=> Acetyl-CoA + Enzyme N6-(dihydrolipoyl)lysine. Acetyl-CoA + Enzyme N6-(dihydrolipoyl)lysine <=> CoA + [Dihydrolipoyllysine-residue acetyltransferase] S-acetyldihydrolipoyllysine (R02569, EC 2.3.1.12). Catalysed by pyruvate dehydrogenase E2 component (dihydrolipoyllysine-residue acetyltransferase): CC_1729.
- Alternative to steps 1-3: Pyruvate => Acetyl-CoA. Pyruvate + CoA + NAD+ <=> Acetyl-CoA + CO2 + NADH + H+ (R00209, EC 1.2.1.104). Catalysed by pyruvate dehydrogenase E1 component subunit alpha: CC_1726; pyruvate dehydrogenase E1 component subunit beta: CC_1727; pyruvate dehydrogenase E1 component: CC_1205; dihydrolipoyl dehydrogenase: CC_1731, CC_0342; pyruvate dehydrogenase E2 component (dihydrolipoyllysine-residue acetyltransferase): CC_1729.
Step 4: Enzyme N6-(dihydrolipoyl)lysine <=> Enzyme N6-(lipoyl)lysine. Enzyme N6-(dihydrolipoyl)lysine + NAD+ <=> Enzyme N6-(lipoyl)lysine + NADH + H+ (R07618, EC 1.8.1.4). Catalysed by dihydrolipoyl dehydrogenase: CC_1731, CC_0342.

Glycolysis (Embden-Meyerhof pathway), glucose => pyruvate (module M00001, partly present)
Step 1: alpha-D-Glucose => alpha-D-Glucose 6-phosphate. ATP + alpha-D-Glucose <=> ADP + alpha-D-Glucose 6-phosphate (R01786, EC 2.7.1.2). Catalysed by glucokinase: CC_3167, CC_2054.
Step 2: alpha-D-Glucose 6-phosphate <=> D-Fructose 6-phosphate (R13199, EC 5.3.1.9). Catalysed by glucose-6-phosphate isomerase: CC_0222.
Step 3: D-Fructose 6-phosphate => D-Fructose 1,6-bisphosphate. Reaction R00756 or R05805. No gene is listed for this step.
Step 4: D-Fructose 1,6-bisphosphate <=> Glycerone phosphate + D-Glyceraldehyde 3-phosphate (R01068, EC 4.1.2.13). Catalysed by fructose-bisphosphate aldolase, class II: CC_3250.
Step 5: Glycerone phosphate <=> D-Glyceraldehyde 3-phosphate. Reaction R01015 (CC_1893), as in step 1 of module M00002.
Step 6: D-Glyceraldehyde 3-phosphate <=> 3-Phospho-D-glyceroyl phosphate. Reaction R01061 (CC_3248), as in step 2 of module M00002.
Step 7: 3-Phospho-D-glyceroyl phosphate <=> 3-Phospho-D-glycerate. Reaction R01512 (CC_3249), as in step 3 of module M00002.
Step 8: 3-Phospho-D-glycerate <=> 2-Phospho-D-glycerate. Reaction R01518 (CC_2261), as in step 4 of module M00002.
Step 9: 2-Phospho-D-glycerate <=> Phosphoenolpyruvate. Reaction R00658 (CC_1724), as in step 5 of module M00002.
Step 10: Phosphoenolpyruvate => Pyruvate. Reaction R00200 (CC_2051), as in step 6 of module M00002.

Further reactions
- D-Fructose 1,6-bisphosphate => D-Fructose 6-phosphate. D-Fructose 1,6-bisphosphate + H2O <=> D-Fructose 6-phosphate + Orthophosphate (R00762, EC 3.1.3.11). Catalysed by fructose-1,6-bisphosphatase I: CC_1385; fructose-1,6-bisphosphatase II / sedoheptulose-1,7-bisphosphatase: CC_1384.
- alpha-D-Glucose <=> beta-D-Glucose (R01602, EC 5.1.3.3). Catalysed by aldose 1-epimerase: CC_1418, CC_3323.
- beta-D-Glucose => beta-D-Glucose 6-phosphate. ATP + beta-D-Glucose <=> ADP + beta-D-Glucose 6-phosphate (R01600, EC 2.7.1.2). Catalysed by glucokinase: CC_3167, CC_2054.
- alpha-D-Glucose 6-phosphate <=> beta-D-Glucose 6-phosphate (R02739, EC 5.3.1.9). Catalysed by glucose-6-phosphate isomerase: CC_0222.
- alpha-D-Glucose 6-phosphate <=> beta-D-Fructose 6-phosphate (R02740, EC 5.3.1.9). Catalysed by glucose-6-phosphate isomerase: CC_0222.
- Pyruvate <=> Phosphoenolpyruvate. ATP + Pyruvate + Orthophosphate <=> AMP + Phosphoenolpyruvate + Diphosphate (R00206, EC 2.7.9.1). Catalysed by pyruvate, orthophosphate dikinase: CC_1471.
- Acetate => Acetyl-CoA. ATP + Acetate + CoA <=> AMP + Diphosphate + Acetyl-CoA (R00235, EC 6.2.1.1). Catalysed by acetyl-CoA synthetase: CC_3581.
- Acetaldehyde <=> Acetate. Acetaldehyde + NAD+ + H2O <=> Acetate + NADH + H+ (R00710, EC 1.2.1.3). Catalysed by aldehyde dehydrogenase (NAD+): CC_0419.
- Acetaldehyde <=> Acetate. Acetaldehyde + NADP+ + H2O <=> Acetate + NADPH + H+ (R00711, EC 1.2.1.-). Catalysed by aldehyde dehydrogenase: CC_3580.
- Ethanol <=> Acetaldehyde. Ethanol + NAD+ <=> Acetaldehyde + NADH + H+ (R00754, EC 1.1.1.1). Catalysed by S-(hydroxymethyl)glutathione dehydrogenase / alcohol dehydrogenase: CC_2516, CC_3029.
- D-Glucose 1-phosphate <=> alpha-D-Glucose 6-phosphate (R00959, EC 5.4.2.2). Catalysed by phosphoglucomutase: CC_0085; phosphomannomutase / phosphoglucomutase: CC_2264.

Modules complete in this genome
- Glycolysis, core module involving three-carbon compounds (M00002)
- Pyruvate oxidation, pyruvate => acetyl-CoA (M00307)
